A KEGG organism pathway
Organism: Mesorhizobium sp. NBSH29
Genes are placed on KEGG's reference pathway by orthology. The organism may not use every step.
Only part of this genome's gene assignments is listed here.

Reactions
Succinate <=> Fumarate. Quinone + Succinate <=> Hydroquinone + Fumarate (R02164, EC 1.3.5.1). Catalysed by succinate dehydrogenase iron-sulfur subunit: sdhB (GA830_04335).
Pyruvate => (S)-2-Acetolactate. (S)-2-Acetolactate + CO2 <=> 2 Pyruvate (R00226, EC 2.2.1.6). Catalysed by acetolactate synthase I/III small subunit: ilvN (GA830_16385).
Poly-beta-hydroxybutyrate <=> (R)-3-((R)-3-Hydroxybutanoyloxy)butanoate. Poly-beta-hydroxybutyrate + H2O <=> Poly[(R)-3-hydroxybutanoate]x + (R)-3-((R)-3-Hydroxybutanoyloxy)butanoate (R05118, EC 3.1.1.75). Catalysed by poly(3-hydroxybutyrate) depolymerase: phaZ (GA830_04780).
Maleic acid <=> Fumarate (R01087, EC 5.2.1.1). Catalysed by maleate isomerase: eutA (GA830_17300).

Name of this pathway: Butanoate metabolism - Mesorhizobium sp. NBSH29
KEGG pathway mesn00650
Class: Metabolism > Carbohydrate metabolism
